Pathway: Arginine and proline metabolism - Acidovorax sp. KKS102
KEGG pathway ack00330
Organism: Acidovorax sp. KKS102 (Prokaryotes > Bacteria > Betaproteobacteria > Acidovorax)
Projected from a reference pathway through KEGG orthologs, so not all of it need apply to this organism.
Class: Metabolism > Amino acid metabolism

[Proline biosynthesis, glutamate => proline (module M00015, complete in this genome)]
1) L-Glutamate => L-Glutamyl 5-phosphate. ATP + L-Glutamate <=> ADP + L-Glutamyl 5-phosphate (R00239, EC 2.7.2.11). Catalysed by glutamate 5-kinase: C380_04605.
2) L-Glutamyl 5-phosphate => L-Glutamate 5-semialdehyde. L-Glutamate 5-semialdehyde + Orthophosphate + NADP+ <=> L-Glutamyl 5-phosphate + NADPH + H+ (R03313, EC 1.2.1.41). Catalysed by glutamate-5-semialdehyde dehydrogenase: proA (C380_22400).
3) L-Glutamate 5-semialdehyde <=> (S)-1-Pyrroline-5-carboxylate. L-Glutamate 5-semialdehyde <=> (S)-1-Pyrroline-5-carboxylate + H2O (R03314). Non-enzymatic.
4) (S)-1-Pyrroline-5-carboxylate <=> L-Proline. L-Proline + NADP+ <=> (S)-1-Pyrroline-5-carboxylate + NADPH + H+ (R01251, EC 1.5.1.2). Catalysed by pyrroline-5-carboxylate reductase: C380_21960.

[Proline degradation, proline => glutamate (module M00970, complete in this genome)]
1) L-Proline => (S)-1-Pyrroline-5-carboxylate. L-Proline + Quinone <=> (S)-1-Pyrroline-5-carboxylate + Hydroquinone (R01253, EC 1.5.5.2). Catalysed by RHH-type transcriptional regulator, proline utilization regulon repressor / proline dehydrogenase / delta 1-pyrroline-5-carboxylate dehydrogenase: C380_14315.
2) (S)-1-Pyrroline-5-carboxylate <=> L-Glutamate 5-semialdehyde. L-Glutamate 5-semialdehyde <=> (S)-1-Pyrroline-5-carboxylate + H2O (R03314). Non-enzymatic.
3) L-Glutamate 5-semialdehyde => L-Glutamate. L-Glutamate 5-semialdehyde + NADP+ + H2O <=> L-Glutamate + NADPH + H+ (R13148, EC 1.2.1.88). Catalysed by RHH-type transcriptional regulator, proline utilization regulon repressor / proline dehydrogenase / delta 1-pyrroline-5-carboxylate dehydrogenase: C380_14315.

[Polyamine biosynthesis, arginine => agmatine => putrescine => spermidine (module M00133, partly present)]
1) L-Arginine => Agmatine. L-Arginine <=> Agmatine + CO2 (R00566, EC 4.1.1.19). Catalysed by arginine decarboxylase: C380_14900.
2) Agmatine => Putrescine. Reaction R01157. No gene is listed for this step.
3) New starting compound: S-Adenosyl-L-methionine => S-Adenosylmethioninamine. S-Adenosyl-L-methionine + H+ <=> S-Adenosylmethioninamine + CO2 (R00178, EC 4.1.1.50). Catalysed by S-adenosylmethionine decarboxylase: C380_22645.
4) S-Adenosylmethioninamine + Putrescine => Spermidine. S-Adenosylmethioninamine + Putrescine <=> 5'-Methylthioadenosine + Spermidine (R01920, EC 2.5.1.16). Catalysed by spermidine synthase: C380_23600.

[Further reactions]
* N4-Acetylaminobutanal => 4-Acetamidobutanoate. N4-Acetylaminobutanal + NAD+ + H2O <=> 4-Acetamidobutanoate + NADH + H+ (R05050, EC 1.2.1.3). Catalysed by aldehyde dehydrogenase (NAD+): C380_09465.
* (S)-1-Pyrroline-5-carboxylate <=> L-Proline. L-Proline + NAD+ <=> (S)-1-Pyrroline-5-carboxylate + NADH + H+ (R01248, EC 1.5.1.2). Catalysed by pyrroline-5-carboxylate reductase: C380_21960.
* L-Arginine => L-Ornithine. L-Arginine + H2O <=> L-Ornithine + Urea (R00551, EC 3.5.3.1). Catalysed by arginase: C380_22420.
* 4-Guanidinobutanamide => 4-Guanidinobutanoate. 4-Guanidinobutanamide + H2O <=> 4-Guanidinobutanoate + Ammonia (R03180, EC 3.5.1.4). Catalysed by amidase: C380_11230, C380_15375.
* 4-Aminobutyraldehyde => 4-Aminobutanoate. 4-Aminobutyraldehyde + NADP+ + H2O <=> 4-Aminobutanoate + NADPH + H+ (R01986, EC 1.2.1.3). Catalysed by aldehyde dehydrogenase (NAD+): C380_09465.
* 4-Aminobutyraldehyde => 4-Aminobutanoate. 4-Aminobutyraldehyde + NAD+ + H2O <=> 4-Aminobutanoate + NADH + H+ (R02549, EC 1.2.1.3). Catalysed by aldehyde dehydrogenase (NAD+): C380_09465.
* Creatinine <=> Creatine. Creatinine + H2O <=> Creatine (R01884, EC 3.5.2.10). Catalysed by creatinine amidohydrolase: C380_21460, C380_05215.
* Creatinine => N-Methylhydantoin. Creatinine + H2O <=> N-Methylhydantoin + Ammonia (R02922, EC 3.5.4.21). Catalysed by cytosine/creatinine deaminase: C380_12895, C380_05225.
* N-Methylhydantoin <=> N-Carbamoylsarcosine. ATP + N-Methylhydantoin + 2 H2O <=> ADP + Orthophosphate + N-Carbamoylsarcosine (R03187, EC 3.5.2.14). Catalysed by N-methylhydantoinase A: C380_11785; N-methylhydantoinase B: C380_11780.
* L-Glutamate 5-semialdehyde => L-Glutamate. L-Glutamate 5-semialdehyde + NAD+ + H2O <=> L-Glutamate + NADH + H+ (R00245, EC 1.2.1.88). Catalysed by RHH-type transcriptional regulator, proline utilization regulon repressor / proline dehydrogenase / delta 1-pyrroline-5-carboxylate dehydrogenase: C380_14315.
* (S)-1-Pyrroline-5-carboxylate => L-Glutamate. (S)-1-Pyrroline-5-carboxylate + NAD+ + 2 H2O <=> L-Glutamate + NADH + H+ (R00707, EC 1.2.1.88). Catalysed by RHH-type transcriptional regulator, proline utilization regulon repressor / proline dehydrogenase / delta 1-pyrroline-5-carboxylate dehydrogenase: C380_14315.
* L-Proline => Hydroxyproline. L-Proline + 2-Oxoglutarate + Oxygen <=> Hydroxyproline + Succinate + CO2 (R01252, EC 1.14.11.2). Catalysed by prolyl 4-hydroxylase: C380_07130.
* L-1-Pyrroline-3-hydroxy-5-carboxylate => Hydroxyproline. Hydroxyproline + NAD+ <=> L-1-Pyrroline-3-hydroxy-5-carboxylate + NADH + H+ (R03291, EC 1.5.1.2). Catalysed by pyrroline-5-carboxylate reductase: C380_21960.
* L-1-Pyrroline-3-hydroxy-5-carboxylate => Hydroxyproline. Hydroxyproline + NADP+ <=> L-1-Pyrroline-3-hydroxy-5-carboxylate + NADPH + H+ (R03293, EC 1.5.1.2). Catalysed by pyrroline-5-carboxylate reductase: C380_21960.
* L-4-Hydroxyglutamate semialdehyde => L-erythro-4-Hydroxyglutamate. L-erythro-4-Hydroxyglutamate + NADH + H+ <=> L-4-Hydroxyglutamate semialdehyde + NAD+ + H2O (R05051, EC 1.2.1.88). Catalysed by RHH-type transcriptional regulator, proline utilization regulon repressor / proline dehydrogenase / delta 1-pyrroline-5-carboxylate dehydrogenase: C380_14315.
* L-erythro-4-Hydroxyglutamate => (4R)-4-Hydroxy-2-oxoglutarate. L-erythro-4-Hydroxyglutamate + 2-Oxoglutarate <=> (4R)-4-Hydroxy-2-oxoglutarate + L-Glutamate (R05052, EC 2.6.1.1). Catalysed by aspartate aminotransferase: C380_07090.
* L-1-Pyrroline-3-hydroxy-5-carboxylate => L-erythro-4-Hydroxyglutamate. L-1-Pyrroline-3-hydroxy-5-carboxylate + NAD+ + 2 H2O <=> L-erythro-4-Hydroxyglutamate + NADH + H+ (R04444, EC 1.2.1.88). Catalysed by RHH-type transcriptional regulator, proline utilization regulon repressor / proline dehydrogenase / delta 1-pyrroline-5-carboxylate dehydrogenase: C380_14315.
* L-1-Pyrroline-3-hydroxy-5-carboxylate => L-erythro-4-Hydroxyglutamate. L-1-Pyrroline-3-hydroxy-5-carboxylate + NADP+ + 2 H2O <=> L-erythro-4-Hydroxyglutamate + NADPH + H+ (R04445, EC 1.2.1.88). Catalysed by RHH-type transcriptional regulator, proline utilization regulon repressor / proline dehydrogenase / delta 1-pyrroline-5-carboxylate dehydrogenase: C380_14315.
* 1-Pyrroline-2-carboxylate => L-Proline. L-Proline + NAD+ <=> 1-Pyrroline-2-carboxylate + NADH + H+ (R01246, EC 1.5.1.1). Catalysed by 1-piperideine-2-carboxylate/1-pyrroline-2-carboxylate reductase [NAD(P)H]: C380_05510.
* 1-Pyrroline-2-carboxylate => L-Proline. L-Proline + NADP+ <=> 1-Pyrroline-2-carboxylate + NADPH + H+ (R01249, EC 1.5.1.1). Catalysed by 1-piperideine-2-carboxylate/1-pyrroline-2-carboxylate reductase [NAD(P)H]: C380_05510.
* L-Ornithine <=> L-Proline. L-Ornithine <=> L-Proline + Ammonia (R00671, EC 4.3.1.12). Catalysed by ornithine cyclodeaminase: C380_02505.

[Modules complete in this genome]
* Proline biosynthesis, glutamate => proline (M00015)
* Proline degradation, proline => glutamate (M00970)
